Phospholipid Biosynthesis CL(12:0/14:1(9Z)/14:1(11Z)/20:1(11Z)) (PW758072)

Organism: Escherichia coli
Category: Metabolic

Summary
Phospholipids are membrane components in E. coli. The major phospholipids of E. coli are phosphatidylethanolamine, phosphatidylglycerol and cardiolipin. All phospholipids contain sn-glycerol-3-phosphate esterified with fatty acids at the sn-1 and sn-2 positions. The reaction starts from a glycerone phosphate (dihydroxyacetone phosphate) produced in glycolysis. The glycerone phosphate is transformed to a sn-glycerol 3-phosphate (glycerol 3 phosphate) by NADPH driven glycerol-3-phosphate dehydrogenase. Sn-glycerol 3-phosphate is transformed to a 1-acyl-sn-glycerol 3-phosphate(1-oleyl-2-lyso-phosphatidate , 1-palmitoylglycerol 3-phosphate , 1-stearoyl-sn-glycerol 3-phosphate). This can be achieve by a sn-glycerol-3-phosphate 1-0-acyltransferase that interacts either with a long-chain acyl-CoA or with an acyl-[acp]. The 1-acyl-sn-glycerol 3-phosphate is transformed into a 1,2-diacyl-sn-glycerol 3-phosphate through a 1-acylglycerol-3-phosphate O-acyltransferase. This compound is then converted into a CPD-diacylglycerol through a CTP (phosphatidate cytididyltransferase. CPD-diacylglycerol can be transformed either to a L-1-phosphatidylserine or a L-1-phosphatidylglycerol-phosphate through a phosphatidylserine synthase or a phosphatidylglycerophosphate synthase respectively. The L-1-phosphatidylserine transforms into L-1-phosphatidylethanolamine through a phosphatidylserine decarboxylase, o the other hand L-1-phosphatidylglycerol-phosphate gets transformed into a L-1-phosphatidyl-glycerol through a phosphatidylglycerophosphatase. These 2 products combines produce a cardiolipin and a ethanolamine. The L-1 phosphatidyl-glycerol can also interact with cardiolipin synthase resulting in a glycerol and a cardiolipin.

References
PMID 26443744